A KEGG organism pathway
Organism: Thermococcus onnurineus (Prokaryotes > Archaea > Methanobacteriota > Thermococcus)
Genes are placed on KEGG's reference pathway by orthology. The organism may not use every step.

## Reaction sequence 1
(1) alpha-D-Glucose => alpha-D-Glucose 6-phosphate. alpha-D-Glucose + ADP <=> alpha-D-Glucose 6-phosphate + AMP (R09085, EC 2.7.1.147). Catalysed by ADP-dependent phosphofructokinase/glucokinase: TON_0246, TON_1012.
(2) alpha-D-Glucose 6-phosphate <=> D-Fructose 6-phosphate (R13199, EC 5.3.1.9). Catalysed by glucose-6-phosphate isomerase, archaeal: TON_0247.
(3) D-Fructose 6-phosphate => D-Fructose 1,6-bisphosphate. ADP + D-Fructose 6-phosphate <=> AMP + D-Fructose 1,6-bisphosphate (R05805, EC 2.7.1.146). Catalysed by ADP-dependent phosphofructokinase/glucokinase: TON_0246, TON_1012.
(4) D-Fructose 1,6-bisphosphate <=> Glycerone phosphate + D-Glyceraldehyde 3-phosphate (R01068, EC 4.1.2.13). Catalysed by fructose 1,6-bisphosphate aldolase/phosphatase: TON_1497; fructose-bisphosphate aldolase, class I: TON_0903.
(5) Glycerone phosphate <=> D-Glyceraldehyde 3-phosphate. D-Glyceraldehyde 3-phosphate <=> Glycerone phosphate (R01015, EC 5.3.1.1). Catalysed by triosephosphate isomerase (TIM): TON_1640.
(6) D-Glyceraldehyde 3-phosphate <=> 3-Phospho-D-glyceroyl phosphate. D-Glyceraldehyde 3-phosphate + Orthophosphate + NAD+ <=> 3-Phospho-D-glyceroyl phosphate + NADH + H+ (R01061, EC 1.2.1.59). Catalysed by glyceraldehyde-3-phosphate dehydrogenase (NAD(P)+) (phosphorylating): TON_0639. Alternatively: D-Glyceraldehyde 3-phosphate + Orthophosphate + NADP+ <=> 3-Phospho-D-glyceroyl phosphate + NADPH + H+ (R01063, EC 1.2.1.59). Catalysed by glyceraldehyde-3-phosphate dehydrogenase (NAD(P)+) (phosphorylating): TON_0639.
(7) 3-Phospho-D-glyceroyl phosphate <=> 3-Phospho-D-glycerate. ATP + 3-Phospho-D-glycerate <=> ADP + 3-Phospho-D-glyceroyl phosphate (R01512, EC 2.7.2.3). Catalysed by phosphoglycerate kinase: TON_0990.
- Alternative to steps 6-7: D-Glyceraldehyde 3-phosphate => 3-Phospho-D-glycerate. D-Glyceraldehyde 3-phosphate + H2O + 2 Oxidized ferredoxin <=> 3-Phospho-D-glycerate + 2 H+ + 2 Reduced ferredoxin (R07159, EC 1.2.7.6). Catalysed by glyceraldehyde-3-phosphate dehydrogenase (ferredoxin): TON_1498.
(8) 3-Phospho-D-glycerate <=> 2-Phospho-D-glycerate. 2-Phospho-D-glycerate <=> 3-Phospho-D-glycerate (R01518, EC 5.4.2.12). Catalysed by 2,3-bisphosphoglycerate-independent phosphoglycerate mutase: TON_0442.
(9) 2-Phospho-D-glycerate <=> Phosphoenolpyruvate. 2-Phospho-D-glycerate <=> Phosphoenolpyruvate + H2O (R00658, EC 4.2.1.11). Catalysed by enolase 1/2/3: TON_0111, TON_1613.
(10) Phosphoenolpyruvate => Pyruvate. ATP + Pyruvate <=> ADP + Phosphoenolpyruvate (R00200, EC 2.7.1.40). Catalysed by pyruvate kinase: TON_0785.

## Reaction sequence 2
(1) 3-Phospho-D-glycerate => 3-Phosphonooxypyruvate. 3-Phospho-D-glycerate + NAD+ <=> 3-Phosphonooxypyruvate + NADH + H+ (R01513, EC 1.1.1.95). Catalysed by D-3-phosphoglycerate dehydrogenase / 2-oxoglutarate reductase: TON_1463.
(2) 3-Phosphonooxypyruvate => O-Phospho-L-serine. O-Phospho-L-serine + 2-Oxoglutarate <=> 3-Phosphonooxypyruvate + L-Glutamate (R04173, EC 2.6.1.52). Catalysed by phosphoserine transaminase: TON_0061.
(3) O-Phospho-L-serine => L-Serine. O-Phospho-L-serine + H2O <=> L-Serine + Orthophosphate (R00582, EC 3.1.3.3). Catalysed by phosphoserine phosphatase: TON_1161, TON_1175.

## Reaction sequence 3
(1) D-Fructose 6-phosphate <=> D-arabino-Hex-3-ulose 6-phosphate. D-arabino-Hex-3-ulose 6-phosphate <=> D-Fructose 6-phosphate (R05339, EC 5.3.1.27). Catalysed by 3-hexulose-6-phosphate synthase / 6-phospho-3-hexuloisomerase: TON_0336.
(2) D-arabino-Hex-3-ulose 6-phosphate <=> D-Ribulose 5-phosphate. D-Ribulose 5-phosphate + Formaldehyde <=> D-arabino-Hex-3-ulose 6-phosphate (R05338, EC 4.1.2.43). Catalysed by 3-hexulose-6-phosphate synthase / 6-phospho-3-hexuloisomerase: TON_0336.
(3) D-Ribulose 5-phosphate <=> D-Ribose 5-phosphate. D-Ribose 5-phosphate <=> D-Ribulose 5-phosphate (R01056, EC 5.3.1.6). Catalysed by ribose 5-phosphate isomerase A: TON_0168.

## Reaction sequence 4 (genes listed for only part of it)
(1) CO2 + D-Ribulose 1,5-bisphosphate => 3-Phospho-D-glycerate. D-Ribulose 1,5-bisphosphate + CO2 + H2O <=> 2 3-Phospho-D-glycerate (R00024, EC 4.1.1.39). Catalysed by ribulose-bisphosphate carboxylase large chain: TON_1234.
(2) 3-Phospho-D-glycerate <=> 3-Phospho-D-glyceroyl phosphate. Reaction R01512 (TON_0990), as in step 7 of reaction sequence 1.
(3) 3-Phospho-D-glyceroyl phosphate <=> D-Glyceraldehyde 3-phosphate. Reaction R01061 (TON_0639), as in step 6 of reaction sequence 1. Alternatively: Reaction R01063 (TON_0639), as in step 6 of reaction sequence 1.
(4) D-Glyceraldehyde 3-phosphate <=> Glycerone phosphate. Reaction R01015 (TON_1640), as in step 5 of reaction sequence 1.
(5) D-Glyceraldehyde 3-phosphate + Glycerone phosphate <=> D-Fructose 1,6-bisphosphate. Reaction R01068 (TON_1497, TON_0903), as in step 4 of reaction sequence 1.
(6) D-Fructose 1,6-bisphosphate => D-Fructose 6-phosphate. D-Fructose 1,6-bisphosphate + H2O <=> D-Fructose 6-phosphate + Orthophosphate (R00762, EC 3.1.3.11). Catalysed by fructose 1,6-bisphosphate aldolase/phosphatase: TON_1497.
(7) D-Fructose 6-phosphate + D-Glyceraldehyde 3-phosphate <=> D-Erythrose 4-phosphate + D-Xylulose 5-phosphate (R01067, EC 2.2.1.1). Catalysed by transketolase: TON_1131, TON_1132.
(8) D-Erythrose 4-phosphate + Glycerone phosphate => Sedoheptulose 1,7-bisphosphate. Sedoheptulose 1,7-bisphosphate <=> Glycerone phosphate + D-Erythrose 4-phosphate (R01829, EC 4.1.2.13). Catalysed by fructose-bisphosphate aldolase, class I: TON_0903.
(9) From the product of step 7: D-Erythrose 4-phosphate + D-Fructose 6-phosphate <=> Sedoheptulose 7-phosphate + D-Glyceraldehyde 3-phosphate. Reaction R08575. No gene is listed for this step.
(10) From the product of step 8: Sedoheptulose 1,7-bisphosphate => Sedoheptulose 7-phosphate. Reaction R01845. No gene is listed for this step.
(11) Sedoheptulose 7-phosphate + D-Glyceraldehyde 3-phosphate <=> D-Ribose 5-phosphate + D-Xylulose 5-phosphate (R01641, EC 2.2.1.1). Catalysed by transketolase: TON_1131, TON_1132.
(12) D-Ribose 5-phosphate <=> D-Ribulose 5-phosphate. Reaction R01056 (TON_0168), as in step 3 of reaction sequence 3.
(13) From the product of step 11: D-Xylulose 5-phosphate <=> D-Ribulose 5-phosphate. Reaction R01529. No gene is listed for this step.
(14) D-Ribulose 5-phosphate => D-Ribulose 1,5-bisphosphate. Reaction R01523. No gene is listed for this step.

## Reaction sequence 5 (genes listed for only part of it)
(1) Glycine + Lipoylprotein <=> [Protein]-S8-aminomethyldihydrolipoyllysine + CO2 (R03425, EC 1.4.4.2). Catalysed by glycine cleavage system P protein (glycine dehydrogenase) subunit 1: TON_0213; glycine cleavage system P protein (glycine dehydrogenase) subunit 2: TON_0214.
(2) [Protein]-S8-aminomethyldihydrolipoyllysine + Tetrahydrofolate <=> Dihydrolipoylprotein + 5,10-Methylenetetrahydrofolate + Ammonia (R04125, EC 2.1.2.10). Catalysed by glycine cleavage system T protein (aminomethyltransferase): TON_1494.
(3) Dihydrolipoylprotein => Lipoylprotein. Reaction R03815. No gene is listed for this step.
(4) From the substrate of step 2: Glycine + Tetrahydrofolate => Ammonia + 5,10-Methylenetetrahydrofolate. Glycine + Tetrahydrofolate + NAD+ <=> 5,10-Methylenetetrahydrofolate + Ammonia + CO2 + NADH + H+ (R01221, EC 1.4.1.27). Catalysed by glycine cleavage system P protein (glycine dehydrogenase) subunit 1: TON_0213; glycine cleavage system P protein (glycine dehydrogenase) subunit 2: TON_0214; glycine cleavage system T protein (aminomethyltransferase): TON_1494; glycine cleavage system H protein: TON_1334.

## Reaction sequence 6 (genes listed for only part of it)
(1) Propanoyl-CoA => (S)-Methylmalonyl-CoA. Reaction R01859. No gene is listed for this step.
(2) (S)-Methylmalonyl-CoA => (R)-Methylmalonyl-CoA. (R)-Methylmalonyl-CoA <=> (S)-Methylmalonyl-CoA (R02765, EC 5.1.99.1). Catalysed by methylmalonyl-CoA/ethylmalonyl-CoA epimerase: TON_1074.
(3) (R)-Methylmalonyl-CoA <=> Succinyl-CoA (R00833, EC 5.4.99.2). Catalysed by methylmalonyl-CoA mutase, N-terminal domain: TON_1110; methylmalonyl-CoA mutase, C-terminal domain: TON_1076.

## Further reactions
- Acetoacetyl-CoA <=> Acetyl-CoA. 2 Acetyl-CoA <=> CoA + Acetoacetyl-CoA (R00238, EC 2.3.1.9). Catalysed by acetyl-CoA C-acetyltransferase: TON_1302.
- Acetyl-CoA <=> Pyruvate. 2 Reduced ferredoxin + Acetyl-CoA + CO2 + 2 H+ <=> 2 Oxidized ferredoxin + Pyruvate + CoA (R01196, EC 1.2.7.1, 1.2.7.11). Catalysed by pyruvate ferredoxin oxidoreductase alpha subunit: TON_1481; pyruvate ferredoxin oxidoreductase beta subunit: TON_1482; pyruvate ferredoxin oxidoreductase delta subunit: TON_1480; 2-oxoglutarate/2-oxoacid ferredoxin oxidoreductase subunit alpha: TON_0584, TON_0587, TON_0860; 2-oxoglutarate/2-oxoacid ferredoxin oxidoreductase subunit beta: TON_0583, TON_0586, TON_0861; 2-oxoisovalerate/pyruvate ferredoxin oxidoreductase gamma subunit: TON_1476.
- Pyruvate => Phosphoenolpyruvate. ATP + Pyruvate + H2O <=> AMP + Phosphoenolpyruvate + Orthophosphate (R00199, EC 2.7.9.2). Catalysed by pyruvate, water dikinase: TON_0311.
- (2S)-Ethylmalonyl-CoA <=> (2R)-Ethylmalonyl-CoA (R09979, EC 5.1.99.1). Catalysed by methylmalonyl-CoA/ethylmalonyl-CoA epimerase: TON_1074.
- Pyruvate => Oxaloacetate. ATP + Pyruvate + HCO3- <=> ADP + Orthophosphate + Oxaloacetate (R00344, EC 6.4.1.1). Catalysed by pyruvate carboxylase subunit B: TON_0904.
- Succinyl-CoA <=> 2-Oxoglutarate. 2 Reduced ferredoxin + Succinyl-CoA + CO2 + 2 H+ <=> 2 Oxidized ferredoxin + 2-Oxoglutarate + CoA (R01197, EC 1.2.7.11, 1.2.7.3). Catalysed by 2-oxoglutarate/2-oxoacid ferredoxin oxidoreductase subunit alpha: TON_0584, TON_0587, TON_0860; 2-oxoglutarate/2-oxoacid ferredoxin oxidoreductase subunit beta: TON_0583, TON_0586, TON_0861; 2-oxoglutarate ferredoxin oxidoreductase subunit delta: TON_0588; 2-oxoglutarate ferredoxin oxidoreductase subunit gamma: TON_0582, TON_0585.
- D-Ribulose 1,5-bisphosphate => 2-Phosphoglycolate + 3-Phospho-D-glycerate. D-Ribulose 1,5-bisphosphate + Oxygen <=> 3-Phospho-D-glycerate + 2-Phosphoglycolate (R03140, EC 4.1.1.39). Catalysed by ribulose-bisphosphate carboxylase large chain: TON_1234.
- Glycine => L-Serine. 5,10-Methylenetetrahydrofolate + Glycine + H2O <=> Tetrahydrofolate + L-Serine (R00945, EC 2.1.2.1). Catalysed by glycine hydroxymethyltransferase: TON_0821.
- D-Glycerate => 2-Phospho-D-glycerate. D-Glycerate + ATP <=> 2-Phospho-D-glycerate + ADP (R08572, EC 2.7.1.165). Catalysed by glycerate 2-kinase: TON_1228.
- Coenzyme M 7-mercaptoheptanoylthreonine-phosphate heterodisulfide => Coenzyme B + Coenzyme M. Coenzyme B + Coenzyme M + 2 Reduced ferredoxin + 2 CO2 + 2 H+ <=> Coenzyme M 7-mercaptoheptanoylthreonine-phosphate heterodisulfide + 2 Oxidized ferredoxin + 2 Formate (R11944, EC 1.8.98.6). Catalysed by formate dehydrogenase (coenzyme F420) alpha subunit: TON_0539, TON_1563.
- CO2 <=> CO. CO + H2O + 2 Oxidized ferredoxin <=> CO2 + 2 Reduced ferredoxin + 2 H+ (R07157, EC 1.2.7.4). Catalysed by anaerobic carbon-monoxide dehydrogenase iron sulfur subunit: TON_1017; anaerobic carbon-monoxide dehydrogenase catalytic subunit: TON_1018.
- D-Ribose 5-phosphate <=> 5-Phospho-alpha-D-ribose 1-diphosphate. ATP + D-Ribose 5-phosphate <=> AMP + 5-Phospho-alpha-D-ribose 1-diphosphate (R01049, EC 2.7.6.1). Catalysed by ribose-phosphate pyrophosphokinase: TON_1403.
- 2-Oxoglutarate <=> L-Glutamate. L-Glutamate + NADP+ + H2O <=> 2-Oxoglutarate + Ammonia + NADPH + H+ (R00248, EC 1.4.1.3). Catalysed by glutamate dehydrogenase (NAD(P)+): TON_0157.
- D-Glyceraldehyde => D-Glycerate. D-Glyceraldehyde + H2O + Oxidized ferredoxin <=> D-Glycerate + H+ + Reduced ferredoxin (R08571, EC 1.2.7.5). Catalysed by aldehyde:ferredoxin oxidoreductase: TON_0444, TON_0749, TON_1354, TON_1807.
- alpha-D-Glucose 6-phosphate <=> beta-D-Fructose 6-phosphate (R02740, EC 5.3.1.9). Catalysed by glucose-6-phosphate isomerase, archaeal: TON_0247.
- Ammonia => Carbamoyl phosphate. ATP + Ammonia + HCO3- <=> ADP + Carbamoyl phosphate + H2O (R00150, EC 2.7.2.2). Catalysed by carbamate kinase: TON_1502.
- Formate => CO2. Formate + NAD+ <=> H+ + CO2 + NADH (R00519, EC 1.17.1.9). Catalysed by formate dehydrogenase iron-sulfur subunit: TON_0280, TON_0540, TON_1564.
- Formate => CO2. Formate + Coenzyme F420 <=> CO2 + Reduced coenzyme F420 (R10797, EC 1.17.98.3). Catalysed by formate dehydrogenase (coenzyme F420) alpha subunit: TON_0539, TON_1563.

Name of this pathway: Carbon metabolism - Thermococcus onnurineus
KEGG pathway ton01200
Class: Pathway map

Carbon metabolism is the most basic aspect of life. This map presents an overall view of central carbon metabolism, where the number of carbons is shown for each compound denoted by a circle, excluding a cofactor (CoA, CoM, THF, or THMPT) that is replaced by an asterisk. The map contains carbon utilization pathways of glycolysis (map00010), pentose phosphate pathway (map00030), and citrate cycle (map00020), and six known carbon fixation pathways (map00710 and map00720) as well as some pathways of methane metabolism (map00680). The six carbon fixation pathways are: (1) reductive pentose phosphate cycle (Calvin cycle) in plants and cyanobacteria that perform oxygenic photosynthesis, (2) reductive citrate cycle in photosynthetic green sulfur bacteria and some chemolithoautotrophs, (3) 3-hydroxypropionate bi-cycle in photosynthetic green nonsulfur bacteria, two variants of 4-hydroxybutyrate pathways in Crenarchaeota called (4) hydroxypropionate-hydroxybutyrate cycle and (5) dicarboxylate-hydroxybutyrate cycle, and (6) reductive acetyl-CoA pathway in methanogenic bacteria.

## Modules complete in this genome
- Serine biosynthesis, glycerate-3P => serine (M00020)
- Glycolysis, core module involving three-carbon compounds (M00002)
- PRPP biosynthesis, ribose-5P => PRPP (M00005)
- Glycolysis (Embden-Meyerhof pathway), glucose => pyruvate (M00001)
- Pentose phosphate pathway, archaea, fructose-6P => ribose-5P (M00580)
- Pyruvate oxidation, pyruvate => acetyl-CoA (M00307)
